Pathway: Biotin metabolism - Chlamydia psittaci NJ1
KEGG pathway cpsn00780
Organism: Chlamydia psittaci NJ1 (Prokaryotes > Bacteria > Chlamydiota > Chlamydia)
Derived from the reference map by orthology, which does not show that the pathway is active here.
Class: Metabolism > Metabolism of cofactors and vitamins

## Biotin biosynthesis, pimeloyl-ACP/CoA => biotin (module M00123, complete in this genome)
1) Pimeloyl-[acyl-carrier protein] => 8-Amino-7-oxononanoate. Pimeloyl-[acyl-carrier protein] + L-Alanine <=> 8-Amino-7-oxononanoate + Acyl-carrier protein + CO2 (R10124, EC 2.3.1.47). Catalysed by 8-amino-7-oxononanoate synthase: B712_0770.
2) New starting compound: Pimeloyl-CoA => 8-Amino-7-oxononanoate. Pimeloyl-CoA + L-Alanine <=> 8-Amino-7-oxononanoate + CoA + CO2 (R03210, EC 2.3.1.47). Catalysed by 8-amino-7-oxononanoate synthase: B712_0770.
3) 8-Amino-7-oxononanoate => 7,8-Diaminononanoate. S-Adenosyl-L-methionine + 8-Amino-7-oxononanoate <=> S-Adenosyl-4-methylthio-2-oxobutanoate + 7,8-Diaminononanoate (R03231, EC 2.6.1.62). Catalysed by adenosylmethionine---8-amino-7-oxononanoate aminotransferase: bioA (B712_0772).
4) 7,8-Diaminononanoate => Dethiobiotin. ATP + 7,8-Diaminononanoate + CO2 <=> ADP + Orthophosphate + Dethiobiotin (R03182, EC 6.3.3.3). Catalysed by dethiobiotin synthetase: bioD (B712_0771).
5) Dethiobiotin => Biotin. Dethiobiotin + Sulfur donor + 2 S-Adenosyl-L-methionine + 2 e- + 2 H+ <=> Biotin + 2 L-Methionine + 2 5'-Deoxyadenosine (R01078, EC 2.8.1.6). Catalysed by biotin synthase: bioB (B712_0769).

## Pimeloyl-ACP biosynthesis, BioC-BioH pathway, malonyl-ACP => pimeloyl-ACP (module M00572, partly present)
1) Malonyl-[acyl-carrier protein] => Malonyl-[acp] methyl ester. Reaction R09543. No gene is listed for this step.
2) Malonyl-[acp] methyl ester => 3-Ketoglutaryl-[acp] methyl ester. Malonyl-[acp] methyl ester + Malonyl-[acyl-carrier protein] <=> 3-Ketoglutaryl-[acp] methyl ester + CO2 + Acyl-carrier protein (R10115, EC 2.3.1.179). Catalysed by 3-oxoacyl-[acyl-carrier-protein] synthase II: fabF (B712_0908).
3) 3-Ketoglutaryl-[acp] methyl ester => 3-Hydroxyglutaryl-[acp] methyl ester. 3-Ketoglutaryl-[acp] methyl ester + NADPH + H+ <=> 3-Hydroxyglutaryl-[acp] methyl ester + NADP+ (R10116, EC 1.1.1.100). Catalysed by 3-oxoacyl-[acyl-carrier protein] reductase: fabG (B712_0531), B712_0768.
4) 3-Hydroxyglutaryl-[acp] methyl ester => Enoylglutaryl-[acp] methyl ester. 3-Hydroxyglutaryl-[acp] methyl ester <=> Enoylglutaryl-[acp] methyl ester + H2O (R10117, EC 4.2.1.59). Catalysed by 3-hydroxyacyl-[acyl-carrier-protein] dehydratase: fabZ (B712_0102).
5) Enoylglutaryl-[acp] methyl ester => Glutaryl-[acp] methyl ester. Enoylglutaryl-[acp] methyl ester + NADPH + H+ <=> Glutaryl-[acp] methyl ester + NADP+ (R10118, EC 1.3.1.10). Catalysed by enoyl-[acyl-carrier protein] reductase I: B712_0420.
6) Glutaryl-[acp] methyl ester => 3-Ketopimeloyl-[acp] methyl ester. Glutaryl-[acp] methyl ester + Malonyl-[acyl-carrier protein] <=> 3-Ketopimeloyl-[acp] methyl ester + CO2 + Acyl-carrier protein (R10119, EC 2.3.1.179). Catalysed by 3-oxoacyl-[acyl-carrier-protein] synthase II: fabF.
7) 3-Ketopimeloyl-[acp] methyl ester => 3-Hydroxypimeloyl-[acp] methyl ester. 3-Ketopimeloyl-[acp] methyl ester + NADPH + H+ <=> 3-Hydroxypimeloyl-[acp] methyl ester + NADP+ (R10120, EC 1.1.1.100). Catalysed by 3-oxoacyl-[acyl-carrier protein] reductase: fabG, B712_0768.
8) 3-Hydroxypimeloyl-[acp] methyl ester => Enoylpimeloyl-[acp] methyl ester. 3-Hydroxypimeloyl-[acp] methyl ester <=> Enoylpimeloyl-[acp] methyl ester + H2O (R10121, EC 4.2.1.59). Catalysed by 3-hydroxyacyl-[acyl-carrier-protein] dehydratase: fabZ.
9) Enoylpimeloyl-[acp] methyl ester => Pimeloyl-[acyl-carrier protein] methyl ester. Enoylpimeloyl-[acp] methyl ester + NADPH + H+ <=> Pimeloyl-[acyl-carrier protein] methyl ester + NADP+ (R10122, EC 1.3.1.10). Catalysed by enoyl-[acyl-carrier protein] reductase I: B712_0420.
10) Pimeloyl-[acyl-carrier protein] methyl ester => Pimeloyl-[acyl-carrier protein]. Reaction R09725. No gene is listed for this step.

## Further reactions
8-Amino-7-(carboxyamino)nonanoate => Dethiobiotin. 8-Amino-7-(carboxyamino)nonanoate + ATP <=> Dethiobiotin + ADP + Orthophosphate (R12934, EC 6.3.3.3). Catalysed by dethiobiotin synthetase: bioD.
Biotin => Biotinyl-5'-AMP. ATP + Biotin <=> Diphosphate + Biotinyl-5'-AMP (R01074, EC 6.3.4.15). Catalysed by BirA family transcriptional regulator, biotin operon repressor / biotin---[acetyl-CoA-carboxylase] ligase: B712_0967.
Biotinyl-5'-AMP => Holo-[carboxylase]. Biotinyl-5'-AMP + Apo-[carboxylase] <=> AMP + Holo-[carboxylase] (R05145, EC 6.3.4.15). Catalysed by BirA family transcriptional regulator, biotin operon repressor / biotin---[acetyl-CoA-carboxylase] ligase: B712_0967.

## Modules complete in this genome
Biotin biosynthesis, pimeloyl-ACP/CoA => biotin (M00123)
